# Pinene, camphor and geraniol degradation - Francisella philomiragia O#319-029
KEGG pathway fpi00907
Organism: Francisella philomiragia O#319-029 (Prokaryotes > Bacteria > other Gammaproteobacteria > Francisella)
The steps and any description are KEGG's general ones. This genome's genes are matched to them by orthology.
Class: Metabolism > Metabolism of terpenoids and polyketides

Reactions:
* 7-Methyl-3-oxo-6-octenoyl-CoA => 5-Methylhex-4-enoyl-CoA. 7-Methyl-3-oxo-6-octenoyl-CoA + CoA <=> 5-Methylhex-4-enoyl-CoA + Acetyl-CoA (R08091, EC 2.3.1.16). Catalysed by acetyl-CoA acyltransferase: BF30_1483.
* 5-Methyl-3-oxo-4-hexenoyl-CoA => 3-Methylcrotonyl-CoA. 5-Methyl-3-oxo-4-hexenoyl-CoA + CoA <=> 3-Methylcrotonyl-CoA + Acetyl-CoA (R08095, EC 2.3.1.16). Catalysed by acetyl-CoA acyltransferase: BF30_1483.
